# Cardiolipin Biosynthesis CL(i-12:0/a-25:0/i-16:0/i-22:0)[rac] (SMP0426328)

Organism: Mus musculus
Category: Metabolite Pathway / Metabolic

## Reactions among these elements
1. Dihydroxyacetone phosphate + NADH => Glycerol 3-phosphate + NAD; catalyst: Glycerol-3-phosphate dehydrogenase [NAD(+)], cytoplasmic (Gpd1)
2. Isododecanoyl-CoA + Glycerol 3-phosphate => Coenzyme A + LysoPA(i-12:0/0:0); catalyst: Glycerol-3-phosphate acyltransferase
3. LysoPA(i-12:0/0:0) + Anteisopentacosanoyl-CoA => PA(i-12:0/a-25:0) + Coenzyme A; catalyst: 1-Acyl-sn-glycerol-3-phosphate acyltransferase epsilon
4. Cytidine triphosphate + PA(i-12:0/a-25:0) => Pyrophosphate + CDP-DG(i-12:0/a-25:0); catalyst: Phosphatidate cytidylyltransferase 2
5. CDP-DG(i-12:0/a-25:0) + Glycerol 3-phosphate => PGP(i-12:0/a-25:0) + Cytidine monophosphate; catalyst: CDP-diacylglycerol--glycerol-3-phosphate 3-phosphatidyltransferase, mitochondrial

## Proteins
Glycerol-3-phosphate dehydrogenase [NAD(+)], cytoplasmic (Gpd1, P13707); Glycerol-3-phosphate dehydrogenase [NAD(+)], cytoplasmic (Gpd1, Q5DTS5); 1-Acyl-sn-glycerol-3-phosphate acyltransferase epsilon (Agpat5, Q9D1E8); 1-acyl-sn-glycerol-3-phosphate acyltransferase epsilon (Agpat5, Q8CGN6); Phosphatidate cytidylyltransferase 2 (Cds2, Q99L43); Phosphatidate cytidylyltransferase 2 (Cds2, Q6NSU1); CDP-diacylglycerol--glycerol-3-phosphate 3-phosphatidyltransferase, mitochondrial (Pgs1, Q8BHF7); CDP-diacylglycerol--glycerol-3-phosphate 3-phosphatidyltransferase, mitochondrial (Pgs1, Q8R4R7); Phosphatidylglycerophosphatase and protein-tyrosine phosphatase 1 (Ptpmt1, Q66GT5); Phosphatidylglycerophosphatase and protein-tyrosine phosphatase 1 (Ptpmt1, Q9D622); Glycerol-3-phosphate acyltransferase; Cardiolipin synthase

## Genes in the diagram
Gpam, Crls1

## Metabolites
Anteisopentacosanoyl-CoA; CDP-DG(i-12:0/a-25:0); CDP-DG(i-16:0/i-22:0); Coenzyme A; Cytidine monophosphate; Cytidine triphosphate; Dihydroxyacetone phosphate; Glycerol 3-phosphate; Hydrogen Ion; Isododecanoyl-CoA; LysoPA(i-12:0/0:0); NAD; NADH; PA(i-12:0/a-25:0); PG(16:0/16:0); PGP(i-12:0/a-25:0); Phosphate; Pyrophosphate; Water

## Summary
Cardiolipin (CL) is an important component of the inner mitochondrial membrane where it constitutes about 20% of the total lipid composition. It is essential for the optimal function of numerous enzymes that are involved in mitochondrial energy metabolism (Wikipedia). Cardiolipin biosynthesis occurs mainly in the mitochondria, but there also exists an alternative synthesis route for CDP-diacylglycerol that takes place in the endoplasmic reticulum. This second route may supplement this pathway. All membrane-localized enzymes are coloured dark green in the image. First, dihydroxyacetone phosphate (or glycerone phosphate) from glycolysis is used by the cytosolic enzyme glycerol-3-phosphate dehydrogenase [NAD(+)] to synthesize sn-glycerol 3-phosphate. Second, the mitochondrial outer membrane enzyme glycerol-3-phosphate acyltransferase esterifies an acyl-group to the sn-1 position of sn-glycerol 3-phosphate to form 1-acyl-sn-glycerol 3-phosphate (lysophosphatidic acid or LPA). Third, the enzyme 1-acyl-sn-glycerol-3-phosphate acyltransferase converts LPA into phosphatidic acid (PA or 1,2-diacyl-sn-glycerol 3-phosphate) by esterifying an acyl-group to the sn-2 position of the glycerol backbone. PA is then transferred to the inner mitochondrial membrane to continue cardiolipin synthesis. Fourth, magnesium-dependent phosphatidate cytidylyltransferase catalyzes the conversion of PA into CDP-diacylglycerol. Fifth, CDP-diacylglycerol--glycerol-3-phosphate 3-phosphatidyltransferase synthesizes phosphatidylglycerophosphate (PGP). Sixth, phosphatidylglycerophosphatase and protein-tyrosine phosphatase dephosphorylates PGP to form phosphatidylglycerol (PG). Last, cardiolipin synthase catalyzes the synthesis of cardiolipin by transferring a phosphatidyl group from a second CDP-diacylglycerol to PG. It requires a divalent metal cation cofactor.

## References
PMID 3027100, PMID 3755721, PMID 3015943, PMID 1721057, PMID 16682971, PMID 16141072